One subsystem of AGORA2 Bacillus sp B jedd, a genome-scale metabolic model of Bacillus sp B jedd, version 2.01: 15 reactions and 10 genes.

1. ATP:2-deoxy-5-hydroxymethylcytidine-5-diphosphate phosphotransferase
   2-Deoxy-5-hydroxymethylcytidine-5-diphosphate + ATP <=> 2-Deoxy-5-hydroxymethylcytidine-5-triphosphate + ADP  (cytosol)
   Genes: BN1002_RS12095

2. Cytosine Deaminase, EC 3.5.4.1
   cytosine + H2O + H+ => Ammonium + uracil  (cytosol)
   Genes: BN1002_RS20990 or BN1002_RS02915 or BN1002_RS09015 or BN1002_RS02920

3. Pyrimidine-Nucleoside Phosphorylase (Uracil), EC 2.4.2.2, 2.4.2.3
   phosphate + Uridine <=> alpha-D-Ribose 1-phosphate + uracil  (cytosol)
   Genes: BN1002_RS12410

4. pyrimidine nucleoside phosphorylase cytosine, EC 2.4.2.2
   cytosine + alpha-D-Ribose 1-phosphate <=> Cytidine + phosphate  (cytosol)
   Genes: BN1002_RS12410

5. Cytidine Deaminase, EC 3.5.4.5
   Cytidine + H2O + H+ => Ammonium + Uridine  (cytosol)
   Genes: BN1002_RS22595

6. dCMP deaminase irreversible
   dCMP + H2O + H+ => dUMP + Ammonium  (cytosol)
   Genes: BN1002_RS13465

7. 5-Nucleotidase (dUMP), EC 3.1.3.5, 3.1.3.89
   dUMP + H2O => Deoxyuridine + phosphate  (cytosol)
   Genes: BN1002_RS23465

8. 5-Methylcytosine aminohydrolase, EC 3.5.4.1
   5-Methylcytosine + H2O + H+ => Ammonium + Thymine  (cytosol)
   Genes: BN1002_RS20990 or BN1002_RS02915 or BN1002_RS09015 or BN1002_RS02920

9. Thymidine Phosphorylase, EC 2.4.2.2, 2.4.2.4
   phosphate + Thymidine <=> 2-Deoxy-D-ribose 1-phosphate + Thymine  (cytosol)
   Genes: BN1002_RS12410

10. 5-Nucleotidase (dCMP), EC 3.1.3.5, 3.1.3.89
   dCMP + H2O => Deoxycytidine + phosphate  (cytosol)
   Genes: BN1002_RS23465

11. Deoxycytidine Deaminase, EC 3.5.4.5
   Deoxycytidine + H2O + H+ => Deoxyuridine + Ammonium  (cytosol)
   Genes: BN1002_RS22595

12. 5-Nucleotidase (CMP), EC 3.1.3.5, 3.1.3.91
   CMP + H2O => Cytidine + phosphate  (cytosol)
   Genes: BN1002_RS23465

13. 5-Nucleotidase (dTMP), EC 3.1.3.35, 3.1.3.5, 3.1.3.89
   dTMP + H2O => phosphate + Thymidine  (cytosol)
   Genes: BN1002_RS23465

14. P1,P4-Bis(5-nucleosyl)-tetraphosphate nucleotidohydrolase, EC 3.6.1.17
   H2O + P1,P4-Bis(5-uridyl) tetraphosphate; UppppU <=> 2 H+ + UMP + UTP  (cytosol)
   Genes: BN1002_RS04675

15. 5-Nucleotidase (UMP), EC 3.1.3.5
   H2O + UMP => phosphate + Uridine  (cytosol)
   Genes: BN1002_RS23465

Subsystem: Pyrimidine catabolism